A KEGG organism pathway
Organism: Streptomyces malaysiensis subsp. malaysiensis CGMCC0516 (Prokaryotes > Bacteria > Actinomycetota > Streptomyces)
Projected from a reference pathway through KEGG orthologs, so not all of it need apply to this organism.
Only part of this genome's gene assignments is listed here.

[Reactions]
  2-Oxo-3-hydroxy-4-phosphobutanoate <=> O-Phospho-4-hydroxy-L-threonine. O-Phospho-4-hydroxy-L-threonine + 2-Oxoglutarate <=> 2-Oxo-3-hydroxy-4-phosphobutanoate + L-Glutamate (R05085, EC 2.6.1.52). Catalysed by phosphoserine aminotransferase: BV401_20575.
  Pyridoxine phosphate => Pyridoxal phosphate. Pyridoxine phosphate + Oxygen <=> Hydrogen peroxide + Pyridoxal phosphate (R00278, EC 1.4.3.5). Catalysed by pyridoxamine 5'-phosphate oxidase: BV401_20490, BV401_26640.
  D-Ribose 5-phosphate + D-Glyceraldehyde 3-phosphate + L-Glutamine => Pyridoxal phosphate. D-Ribose 5-phosphate + D-Glyceraldehyde 3-phosphate + L-Glutamine <=> Pyridoxal phosphate + L-Glutamate + 3 H2O + Orthophosphate (R10089, EC 4.3.3.6). Catalysed by pyridoxal 5'-phosphate synthase pdxS subunit: BV401_36395; pyridoxal 5'-phosphate synthase pdxT subunit: BV401_36400.
  O-Phospho-4-hydroxy-L-threonine => 4-Hydroxy-L-threonine. O-Phospho-4-hydroxy-L-threonine + H2O <=> 4-Hydroxy-L-threonine + Orthophosphate (R05086, EC 4.2.3.1). Catalysed by threonine synthase: BV401_01225, BV401_14230, BV401_20800, BV401_30330.
  Pyridoxine <=> Pyridoxal. Pyridoxine + NADP+ <=> Pyridoxal + NADPH + H+ (R01708, EC 1.1.1.65). Catalysed by pyridoxine 4-dehydrogenase: BV401_24930, BV401_26385, BV401_37765.
  Pyridoxine <=> Pyridoxal. Pyridoxine + Oxygen <=> Pyridoxal + Hydrogen peroxide (R01711, EC 1.4.3.5). Catalysed by pyridoxamine 5'-phosphate oxidase: BV401_20490, BV401_26640.
  Pyridoxamine phosphate => Pyridoxal phosphate. Pyridoxamine phosphate + H2O + Oxygen <=> Pyridoxal phosphate + Ammonia + Hydrogen peroxide (R00277, EC 1.4.3.5). Catalysed by pyridoxamine 5'-phosphate oxidase: BV401_20490, BV401_26640.
  Pyridoxamine <=> Pyridoxal. Pyridoxamine + H2O + Oxygen <=> Pyridoxal + Ammonia + Hydrogen peroxide (R01710, EC 1.4.3.5). Catalysed by pyridoxamine 5'-phosphate oxidase: BV401_20490, BV401_26640.

This pathway is Vitamin B6 metabolism - Streptomyces malaysiensis subsp. malaysiensis CGMCC0516.
KEGG pathway sauo00750
Class: Metabolism > Metabolism of cofactors and vitamins

[Modules complete in this genome]
  Pyridoxal phosphate biosynthesis, R5P + glyceraldehyde-3P + glutamine => pyridoxal-P (M00916)
